Lactobacillus plantarum WCFS1 (Tjmoutinho/Lactobacillus): Fructose and mannose metabolism
Organism: Lactiplantibacillus plantarum WCFS1
3 reactions and 4 genes.
The model file names no subsystems; reactions are grouped by the subsystem or pathway that their identifiers have in BiGG, VMH, KEGG or MetaCyc, so a group may be only a fragment of its pathway.

- ATP + D-fructose-1-phosphate <=> ADP + H+ + D-fructose-1,6-bisphosphate in the cytosol. ATP:D-fructose-1-phosphate 6-phosphotransferase (EC 2.7.1.56), encoded by 220668_._9_._peg_._1773 or 220668_._9_._peg_._2898.
- NAD + Sorbitol 6-phosphate <=> NADH + H+ + D-fructose-6-phosphate in the cytosol. D-sorbitol-6-phosphate:NAD 2-oxidoreductase (EC 1.1.1.140), encoded by (220668_._9_._peg_._3025 or 220668_._9_._peg_._3055) or (220668_._9_._peg_._3025 or 220668_._9_._peg_._3055).
- ATP + L-Fucose <=> ADP + H+ + L-Fucose 1-phosphate in the cytosol. ATP:6-deoxy-L-galactose 1-phosphotransferase (EC 2.7.1.52), encoded by 220668_._9_._peg_._1773.